Organism: Homo sapiens
Category: Metabolic

Reactions and transport
1. NADH + Dihydroxyacetone phosphate + Hydrogen Ion => NAD + Glycerol 3-phosphate; catalysed by Glycerol-3-phosphate dehydrogenase [NAD(+)], cytoplasmic (GPD1)
2. Docosanoyl-CoA + Glycerol 3-phosphate => Coenzyme A + LPA(22:0/0:0); catalysed by Glycerol-3-phosphate acyltransferase 1, mitochondrial (GPAM)
3. Tetradecanoyl-CoA + LPA(22:0/0:0) => Coenzyme A + PA(22:0/14:0); catalysed by 1-acyl-sn-glycerol-3-phosphate acyltransferase alpha (AGPAT1)
4. Water + PA(22:0/14:0) => DG(22:0/14:0/0:0) + Phosphate; catalysed by Phosphatidate phosphatase LPIN1 (LPIN1)
5. DG(22:0/14:0/0:0) + Tetradecanoyl-CoA => TG(22:0/14:0/14:0) + Coenzyme A; catalysed by Diacylglycerol O-acyltransferase 1 (DGAT1)

Linked pathways
Glycolysis via Dihydroxyacetone phosphate

Proteins
Glycerol-3-phosphate acyltransferase 1, mitochondrial (GPAM, Q9HCL2); Glycerol-3-phosphate dehydrogenase [NAD(+)], cytoplasmic (GPD1, P21695); 1-acyl-sn-glycerol-3-phosphate acyltransferase alpha (AGPAT1, Q99943); Diacylglycerol O-acyltransferase 1 (DGAT1, O75907); Phosphatidate phosphatase LPIN1 (LPIN1, Q14693)

Metabolites
Coenzyme A; DG(22:0/14:0/0:0); Dihydroxyacetone phosphate; Docosanoyl-CoA; Glycerol 3-phosphate; Hydrogen Ion; LPA(22:0/0:0); NAD; NADH; PA(22:0/14:0); Phosphate; TG(22:0/14:0/14:0); Tetradecanoyl-CoA; Water

Summary
A triglyceride (TG, triacylglycerol, TAG, or triacylglyceride) is an ester derived from glycerol and three fatty acids. Triglycerides are the main constituents of body fat in humans and other animals, as well as vegetable fat. They are also present in the blood to enable the bidirectional transference of adipose fat and blood glucose from the liver, and are a major component of human skin oils. (Wikipedia) De novo biosynthesis of triglycerides is also known as the phosphatidic acid pathway, and it is mainly associated with the liver and adipose tissue. All membrane-localized enzymes are coloured dark green in the image. First, dihydroxyacetone phosphate (or glycerone phosphate) from glycolysis is used by the cytosolic enzyme glycerol-3-phosphate dehydrogenase [NAD(+)] to synthesize sn-glycerol 3-phosphate. Second, the mitochondrial outer membrane enzyme glycerol-3-phosphate acyltransferase esterifies an acyl-group to the sn-1 position of sn-glycerol 3-phosphate to form 1-acyl-sn-glycerol 3-phosphate (lysophosphatidic acid or LPA). The next three steps are localized to the endoplasmic reticulum membrane. The enzyme 1-acyl-sn-glycerol-3-phosphate acyltransferase converts LPA into phosphatidic acid (1,2-diacyl-sn-glycerol 3-phosphate) by esterifying an acyl-group to the sn-2 position of the glycerol backbone. Next, magnesium-dependent phosphatidate phosphatase catalyzes the conversion of phosphatidic acid into diacylglycerol. Last, the enzyme diacylglycerol O-acyltransferase synthesizes triacylglycerol from diacylglycerol and a fatty acyl-CoA.

References
PMID 18238778, PMID 21873652, PMID 16214399, PMID 8944226, PMID 24549054, PMID 7772607, PMID 14702039, PMID 17974005

Pathway: De Novo Triacylglycerol Biosynthesis TG(22:0/14:0/14:0) (SMP0026597, PW027472)